Pathway: Glutathione metabolism - Escherichia coli O17:K52:H18 UMN026 (ExPEC)
KEGG pathway eum00480
Organism: Escherichia coli O17:K52:H18 UMN026 (ExPEC) (Prokaryotes > Bacteria > Enterobacteria > Escherichia)
Genes are placed on KEGG's reference pathway by orthology. The organism may not use every step.
Class: Metabolism > Metabolism of other amino acids

## Glutathione biosynthesis, glutamate => glutathione (module M00118, complete in this genome)
1) L-Glutamate => gamma-L-Glutamyl-L-cysteine. ATP + L-Glutamate + L-Cysteine <=> ADP + Orthophosphate + gamma-L-Glutamyl-L-cysteine (R00894, EC 6.3.2.2). Catalysed by glutamate---cysteine ligase: gshA (ECUMN_3013); glutamate---cysteine ligase / carboxylate-amine ligase: ybdK (ECUMN_0671).
2) gamma-L-Glutamyl-L-cysteine => Glutathione. ATP + gamma-L-Glutamyl-L-cysteine + Glycine <=> ADP + Orthophosphate + Glutathione (R00497, EC 6.3.2.3). Catalysed by glutathione synthase: gshB (ECUMN_3299).

## Further reactions
- 5-Oxoproline => L-Glutamate. ATP + 5-Oxoproline + 2 H2O <=> ADP + Orthophosphate + L-Glutamate (R00251, EC 3.5.2.9). Catalysed by 5-oxoprolinase (ATP-hydrolysing) subunit A: ybgL (ECUMN_0791); 5-oxoprolinase (ATP-hydrolysing) subunit B: ybgJ (ECUMN_0789); 5-oxoprolinase (ATP-hydrolysing) subunit C: ybgK (ECUMN_0790).
- NADPH + Glutathione disulfide => NADP+ + Glutathione. 2 Glutathione + NADP+ <=> Glutathione disulfide + NADPH + H+ (R00115, EC 1.8.1.7). Catalysed by glutathione reductase (NADPH): gor (ECUMN_3985).
- Glutathione => Glutathione disulfide. Hydrogen peroxide + 2 Glutathione <=> Glutathione disulfide + 2 H2O (R00274, EC 1.11.1.9). Catalysed by glutathione peroxidase: btuE (ECUMN_2001).
- Glutathione => Cys-Gly + L-Glutamate. Glutathione + H2O <=> Cys-Gly + L-Glutamate (R00494, EC 3.4.19.13). Catalysed by gamma-glutamyltranspeptidase / glutathione hydrolase: ggt (ECUMN_3909).
- Cys-Gly => Glycine + L-Cysteine. Cys-Gly + H2O <=> L-Cysteine + Glycine (R00899, EC 3.4.11.1, 3.4.11.2, 3.4.11.23, 3.4.13.-). Catalysed by leucyl aminopeptidase: pepA (ECUMN_4792); aminopeptidase N: pepN (ECUMN_1126); dipeptidase D: pepD (ECUMN_0303); PepB aminopeptidase: pepB (ECUMN_2843).
- Glutathione + L-Amino acid => (5-L-Glutamyl)-L-amino acid + Cys-Gly. Glutathione + L-Amino acid <=> Cys-Gly + (5-L-Glutamyl)-L-amino acid (R01262, EC 2.3.2.2). Catalysed by gamma-glutamyltranspeptidase / glutathione hydrolase: ggt.
- Spermidine + Glutathione => Glutathionylspermidine. ATP + Glutathione + Spermidine <=> ADP + Orthophosphate + Glutathionylspermidine (R01917, EC 6.3.1.8). Catalysed by glutathionylspermidine amidase/synthetase: gss (ECUMN_3472).
- Glutathionylspermidine => Spermidine + Glutathione. Glutathionylspermidine + H2O <=> Glutathione + Spermidine (R01918, EC 3.5.1.78). Catalysed by glutathionylspermidine amidase/synthetase: gss.
- RX + Glutathione => R-S-Glutathione. RX + Glutathione <=> Halide + R-S-Glutathione (R03522, EC 2.5.1.18). Catalysed by glutathione S-transferase: yliJ (ECUMN_1028), gst (ECUMN_1926), yfcF (ECUMN_2640).
- R-S-Glutathione => R-S-Cysteinylglycine + L-Glutamate. R-S-Glutathione + H2O <=> R-S-Cysteinylglycine + L-Glutamate (R03916, EC 2.3.2.2). Catalysed by gamma-glutamyltranspeptidase / glutathione hydrolase: ggt.
- R-S-Cysteinylglycine => S-Substituted L-cysteine + Glycine. R-S-Cysteinylglycine + H2O <=> S-Substituted L-cysteine + Glycine (R04951, EC 3.4.11.1, 3.4.11.2, 3.4.11.23, 3.4.13.-). Catalysed by leucyl aminopeptidase: pepA; aminopeptidase N: pepN; dipeptidase D: pepD; PepB aminopeptidase: pepB.
- Glutathione <=> Cys-Gly + 5-Oxoproline (R11861, EC 4.3.2.7). Catalysed by glutathione-specific gamma-glutamylcyclotransferase: chaC (ECUMN_1517).
- NADP+ => NADPH. Isocitrate + NADP+ <=> 2-Oxoglutarate + CO2 + NADPH + H+ (R00267, EC 1.1.1.42). Catalysed by isocitrate dehydrogenase: icd (ECUMN_1380).
- NADP+ => NADPH. 6-Phospho-D-gluconate + NADP+ <=> D-Ribulose 5-phosphate + CO2 + NADPH + H+ (R01528, EC 1.1.1.44). Catalysed by 6-phosphogluconate dehydrogenase: gnd (ECUMN_2371).
- NADP+ => NADPH. beta-D-Glucose 6-phosphate + NADP+ <=> D-Glucono-1,5-lactone 6-phosphate + NADPH + H+ (R02736, EC 1.1.1.363, 1.1.1.49). Catalysed by glucose-6-phosphate 1-dehydrogenase: zwf (ECUMN_2149).
- L-Ornithine => Putrescine. L-Ornithine <=> Putrescine + CO2 (R00670, EC 4.1.1.17). Catalysed by ornithine decarboxylase: speC (ECUMN_3320).
- Putrescine => Spermidine. S-Adenosylmethioninamine + Putrescine <=> 5'-Methylthioadenosine + Spermidine (R01920, EC 2.5.1.16). Catalysed by spermidine synthase: speE (ECUMN_0118).
- Cadaverine => Aminopropylcadaverine. S-Adenosylmethioninamine + Cadaverine <=> 5'-Methylthioadenosine + Aminopropylcadaverine (R08359, EC 2.5.1.16). Catalysed by spermidine synthase: speE.

## Compounds on the reference map, across all species
NADPH; NADP+; Acetyl-CoA; L-Glutamate; Glycine; Glutathione; Ascorbate; L-Ornithine; L-Cysteine; Glutathione disulfide; Putrescine; L-Amino acid; Spermidine; gamma-L-Glutamyl-L-cysteine; Spermine; RX; Cys-Gly; Cadaverine; 5-Oxoproline; Trypanothione; R-S-Glutathione; Trypanothione disulfide; Bis-gamma-glutamylcystine; (5-L-Glutamyl)-L-amino acid; Dehydroascorbate; S-Substituted L-cysteine; S-Substituted N-acetyl-L-cysteine; R-S-Cysteinylglycine; Glutathionylspermidine; Glutathionylspermine; Bis(glutathionyl)spermine; Bis(glutathionyl)spermine disulfide; Aminopropylcadaverine; Glutathionylaminopropylcadaverine; Homotrypanothione; Homotrypanothione disulfide; Tryparedoxin; Tryparedoxin disulfide

## Modules complete in this genome
- Glutathione biosynthesis, glutamate => glutathione (M00118)

## Related pathways
- Arginine biosynthesis; Alanine, aspartate and glutamate metabolism; Cysteine and methionine metabolism; Taurine and hypotaurine metabolism; Cyanoamino acid metabolism
